One subsystem of bin_003 (David-Lee86/min-com-choc), a genome-scale metabolic model of an organism or community that the file does not name: 10 reactions and 7 genes.

1. 5'-exoribonuclease (misleading)
   a tRNA precursor with a 5' extension and a long 3' trailer + H2O => a tRNA precursor with a 5' extension + a ribonucleoside 5'-monophosphate  (cytosol)
   Genes: bin_003_contig3_37055_38989_+

2. RXN0-6480
   a tRNA precursor with a 5' extension + H2O => an uncharged tRNA + a tRNA fragment  (cytosol)
   Genes: bin_003_contig7_222709_223068_+

3. RXN0-6479
   a tRNA precursor with a 5' extension and a long 3' trailer + H2O => a tRNA precursor with a 5' extension and a short 3' extension + a nucleoside 5'-monophosphate  (cytosol)
   Genes: bin_003_contig3_37055_38989_+

4. RXN0-6483
   a tRNA precursor with a 5' extension and a short 3' extension => a tRNA precursor with a 5' extension + a ribonucleoside 5'-monophosphate  (cytosol)
   Genes: bin_003_contig3_134012_135133_-

5. tRNA nucleotidyltransferase
   a tRNA precursor with a 5' extension and a short 3' extension + phosphate => a tRNA precursor with a 5' extension + a ribonucleoside diphosphate  (cytosol)
   Genes: (bin_003_contig2_51090_51806_+) or (bin_003_contig2_48210_49073_-)

6. RNase P
   a tRNA precursor with a 5' extension and a short 3' extension + H2O => a tRNA precursor with a short 3' extension + a tRNA fragment  (cytosol)
   Genes: bin_003_contig7_222709_223068_+

7. RXN0-6484
   a tRNA precursor with a short 3' extension => an uncharged tRNA + a nucleoside 5'-monophosphate  (cytosol)
   Genes: bin_003_contig3_134012_135133_-

8. tRNA nucleotidyltransferase
   a tRNA precursor with a short 3' extension + phosphate => an uncharged tRNA + a ribonucleoside diphosphate  (cytosol)
   Genes: (bin_003_contig2_51090_51806_+) or (bin_003_contig2_48210_49073_-)

9. RXN0-6485
   a polycistronic tRNA precursor + H2O => a tRNA precursor with a 5' extension and a short 3' extension + a polycistronic tRNA precursor  (cytosol)
   Genes: (bin_003_contig12_229497_232505_+) or (bin_003_contig12_229009_229461_+)

10. RXN0-6478
   a polycistronic tRNA precursor + H2O => a tRNA precursor with a 5' extension and a long 3' trailer + a polycistronic tRNA precursor  (cytosol)
   Genes: (bin_003_contig12_229497_232505_+) or (bin_003_contig12_229009_229461_+)

Genes: bin_003_contig3_37055_38989_+, bin_003_contig12_229497_232505_+, bin_003_contig12_229009_229461_+, bin_003_contig3_134012_135133_-, bin_003_contig2_51090_51806_+, bin_003_contig2_48210_49073_-, bin_003_contig7_222709_223068_+

Subsystem: tRNA processing